One subsystem of LPlantarum (Anna-cell/mimeco), a genome-scale metabolic model of an organism or community that the file does not name: 3 reactions and 5 genes.

reaction | equation | compartment | EC | gene rule | PMID
(S)-Lactate:ferricytochrome-c 2-oxidoreductase | 2 Cytochrome c3+ + L-Lactate -> 2 H+ + Pyruvate + 2 Cytochrome c2+ | cytosol | 1.1.2.3 | WP_003642933.1 | -
acetyl-CoA:phosphate acetyltransferase | Phosphate + Acetyl-CoA <-> CoA + Acetylphosphate | cytosol | 2.3.1.8 | WP_003641060.1 | -
ATP:acetate phosphotransferase | ATP + Acetate <-> ADP + Acetylphosphate | cytosol | 2.7.2.1 | WP_003645437.1 or WP_013355125.1 or WP_013355156.1 | -

Genes: WP_003642933.1, WP_003641060.1, WP_003645437.1, WP_013355125.1, WP_013355156.1

Subsystem: lactate fermentation to acetate, CO2 and hydrogen (Desulfovibrionales)